SRR22360836_bin.1 (ParkinsonLab/Chicken_microbiome): UDP-N-acetylmuramoyl-pentapeptide biosynthesis I (meso-diaminopimelate containing)
Organism: an organism or community that the file does not name
10 reactions and 9 genes.

- L-Glutamate ⇌ D-Glutamate in the cytosol. glutamate racemase (EC 5.1.1.3), encoded by k141_100109_8862_8116. KEGG R00260; MetaNetX MNXR100288.
- ATP + D-Glutamate + UDP-N-acetylmuramoyl-L-alanine → Phosphate + H+ + ADP + UDP-N-acetylmuramoyl-L-alanyl-D-glutamate in the cytosol. UDP-N-acetylmuramoyl-L-alanine:D-glutamate ligase(ADP-forming) (EC 6.3.2.9), encoded by k141_26928_2696_1305. KEGG R02783; MetaNetX MNXR105038.
- ATP + meso-2,6-Diaminopimelate + UDP-N-acetylmuramoyl-L-alanyl-D-glutamate → Phosphate + H+ + ADP + UDP-N-acetylmuramoyl-L-alanyl-D-gamma-glutamyl-meso-2-6-diaminopimelate in the cytosol. UDP-N-acetylmuramoyl-L-alanyl-D-glutamate:(L)-meso-2,6-diaminoheptanedioate gamma-ligase (ADP-forming) (EC 6.3.2.13), encoded by k141_21334_6265_4796 or k141_40387_11208_12662. KEGG R02788; MetaNetX MNXR107722.
- ATP + Ala-Ala + UDP-N-acetylmuramoyl-L-alanyl-D-gamma-glutamyl-meso-2-6-diaminopimelate → Phosphate + H+ + ADP + UDP-N-acetylmuramoyl-L-alanyl-D-glutamyl-6-carboxy-L-lysyl-D-alanyl- D-alanine in the cytosol. UDP-N-acetylmuramoyl-L-alanyl-D-glutamyl-meso-2,6-diaminoheptanedioate:D-alanyl-D-alanine ligase(ADP-forming) (EC 6.3.2.10), no gene assigned. KEGG R04617; MetaNetX MNXR109004.
- UDP-N-acetylglucosamine + Phosphoenolpyruvate → Phosphate + UDP-N-acetylglucosamine enolpyruvate in the cytosol. Phosphoenolpyruvate:UDP-N-acetyl-D-glucosamine 1-carboxyvinyl-transferase (EC 2.5.1.7), encoded by k141_52005_7882_9129 or k141_82855_1533_292. KEGG R00660; MetaNetX MNXR105032.
- H+ + NADH + UDP-N-acetylglucosamine enolpyruvate → NAD + UDP-MurNAc in the cytosol. UDP-N-acetylmuramate:NADP+ oxidoreductase (EC 1.3.1.98, 1.1.1.158), encoded by k141_109975_4848_3964. MetaNetX MNXR108012.
- ATP + L-Alanine + UDP-MurNAc → Phosphate + H+ + ADP + UDP-N-acetylmuramoyl-L-alanine in the cytosol. UDP-N-acetylmuramate:L-alanine ligase (ADP-forming) (EC 6.3.2.8), encoded by k141_52671_3445_2078. MetaNetX MNXR105039.
- H+ + NADPH + UDP-N-acetylglucosamine enolpyruvate → NADP + UDP-MurNAc in the cytosol. UDP-N-acetylmuramate:NADP+ oxidoreductase (EC 1.3.1.98, 1.1.1.158), encoded by k141_109975_4848_3964. MetaNetX MNXR105041.
- ATP + 2 D-Alanine → Phosphate + H+ + ADP + Ala-Ala in the cytosol. D-AlanineD-Alanine ligase (ADP-forming) (EC 6.3.2.4), encoded by k141_105302_8602_7586. KEGG R01150; MetaNetX MNXR95678.
- ATP + Ala-Ala + UDP-N-acetylmuramoyl-L-alanyl-D-glutamyl-L-lysine → Phosphate + H+ + ADP + UDP-N-acetylmuramoyl-L-alanyl-D-glutamyl-L-lysyl-D-alanyl-D-alanine in the cytosol. UDP-N-acetylmuramoyl-L-alanyl-D-glutamyl-L-lysine:alanyl-D-alanine ligase (ADP-forming) (EC 6.3.2.10), no gene assigned.

Genes: k141_100109_8862_8116, k141_52005_7882_9129, k141_82855_1533_292, k141_105302_8602_7586, k141_26928_2696_1305, k141_21334_6265_4796, k141_40387_11208_12662, k141_109975_4848_3964, k141_52671_3445_2078